Path2Models BMID000000141228: genome-scale metabolic model of Staphylococcus aureus (strain MSSA476)
Generated automatically from KEGG and MetaCyc with the SuBliMinaL Toolbox for the Path2Models project (PMID 24180668). The file also holds 890 placeholder transport steps without genes, one for each metabolite, which are not listed.

The model has 892 reactions, 1723 metabolites and 526 genes. Metabolites by compartment: intracellular 846, extracellular 844, biomass 33.
The model assigns no subsystems; reactions are grouped by the KEGG pathway of their KEGG reaction, so a group may be only a fragment of its pathway. Arrows are two-way because the pipeline did not curate directions.

Subsystems (reactions, genes):
- Purine metabolism: 76, 57
- Pyrimidine metabolism: 64, 44
- Glycolysis / Gluconeogenesis: 45, 48
- Fatty acid biosynthesis: 43, 14
- Arginine and proline metabolism: 39, 29
- Pyruvate metabolism: 37, 49
- Phenylalanine, tyrosine and tryptophan biosynthesis: 29, 19
- Amino sugar and nucleotide sugar metabolism: 28, 30
- Glycine, serine and threonine metabolism: 26, 31
- Alanine, aspartate and glutamate metabolism: 26, 22
- Cysteine and methionine metabolism: 26, 21
- Citrate cycle (TCA cycle): 25, 26
- Methane metabolism: 24, 32
- Valine, leucine and isoleucine biosynthesis: 24, 11
- Aminoacyl-tRNA biosynthesis: 24, 24
- Carbon fixation pathways in prokaryotes: 23, 41
- Folate biosynthesis: 23, 17
- Pentose phosphate pathway: 22, 20
- Reactions with no subsystem: 21, 40
- One carbon pool by folate: 21, 12
- Valine, leucine and isoleucine degradation: 20, 20
- Porphyrin and chlorophyll metabolism: 20, 17
- Pantothenate and CoA biosynthesis: 19, 15
- Fatty acid degradation: 18, 11
- Galactose metabolism: 17, 18
- Peptidoglycan biosynthesis: 17, 14
- Nitrogen metabolism: 16, 13
- Biotin metabolism: 16, 11
- Carbon fixation in photosynthetic organisms: 15, 15
- Terpenoid backbone biosynthesis: 15, 14
- Histidine metabolism: 15, 16
- Glycerophospholipid metabolism: 15, 15
- Fructose and mannose metabolism: 14, 16
- Starch and sucrose metabolism: 14, 13
- Butanoate metabolism: 14, 20
- Lysine biosynthesis: 14, 15
- Fatty acid elongation: 13, 5
- Ubiquinone and other terpenoid-quinone biosynthesis: 13, 10
- Glycerolipid metabolism: 13, 15
- Propanoate metabolism: 12, 18
- Glyoxylate and dicarboxylate metabolism: 12, 14
- Riboflavin metabolism: 11, 6
- Glutathione metabolism: 10, 8
- Nicotinate and nicotinamide metabolism: 10, 7
- Tryptophan metabolism: 9, 10
- Selenocompound metabolism: 9, 8
- Vitamin B6 metabolism: 8, 4
- Carotenoid biosynthesis: 8, 5
- Pentose and glucuronate interconversions: 7, 8
- Lysine degradation: 7, 10
- Phenylalanine metabolism: 7, 5
- Thiamine metabolism: 7, 8
- Biosynthesis of unsaturated fatty acids: 6, 6
- Benzoate degradation: 6, 7
- D-Glutamine and D-glutamate metabolism: 6, 7
- Sulfur metabolism: 6, 7
- C5-Branched dibasic acid metabolism: 6, 9
- beta-Alanine metabolism: 6, 6
- Cyanoamino acid metabolism: 5, 4
- Taurine and hypotaurine metabolism: 5, 8
- Tyrosine metabolism: 5, 5
- Chloroalkane and chloroalkene degradation: 5, 5
- Inositol phosphate metabolism: 4, 2
- D-Alanine metabolism: 4, 6
- Lipoic acid metabolism: 4, 4
- Ascorbate and aldarate metabolism: 3, 6
- Glucosinolate biosynthesis: 3, 1
- Geraniol degradation: 3, 2
- D-Arginine and D-ornithine metabolism: 3, 1
- Streptomycin biosynthesis: 3, 3
- Butirosin and neomycin biosynthesis: 3, 2
- Arachidonic acid metabolism: 3, 3
- alpha-Linolenic acid metabolism: 3, 1
- Aminobenzoate degradation: 3, 3
- Synthesis and degradation of ketone bodies: 2, 3
- Novobiocin biosynthesis: 2, 3
- Isoquinoline alkaloid biosynthesis: 2, 2
- Tropane, piperidine and pyridine alkaloid biosynthesis: 2, 2
- Dioxin degradation: 2, 2
- Xylene degradation: 2, 2
- Naphthalene degradation: 2, 2
- Limonene and pinene degradation: 2, 4
- Primary bile acid biosynthesis: 2, 1
- Retinol metabolism: 2, 1
- Biosynthesis of siderophore group nonribosomal peptides: 1, 1
- Atrazine degradation: 1, 3
- Benzoxazinoid biosynthesis: 1, 1
- Tetracycline biosynthesis: 1, 6
- Aflatoxin biosynthesis: 1, 6
- Ethylbenzene degradation: 1, 2
- Steroid biosynthesis: 1, 1
- Sesquiterpenoid and triterpenoid biosynthesis: 1, 1
- Biosynthesis of type II polyketide products: 1, 1
- Zeatin biosynthesis: 1, 1
- Phosphonate and phosphinate metabolism: 1, 1
- Penicillin and cephalosporin biosynthesis: 1, 1
- Biosynthesis of ansamycins: 1, 1

Biomass reaction BIOMASS_REACTION: glycine + L-tyrosine zwitterion + L-aspartate(1-) + L-lysinium(1+) + L-threonine zwitterion + L-isoleucine zwitterion + L-leucine zwitterion + L-valine zwitterion + L-argininium(1+) + L-asparagine zwitterion + glutamate(1-) + L-glutamine zwitterion + L-proline + L-histidine zwitterion + L-alanine zwitterion + L-serine + L-cysteine zwitterion + L-methionine zwitterion + L-phenylalanine + L-tryptophan zwitterion + AMP + GMP(3-) + CMP + UMP(2-) + dAMP + dGMP(2-) + dCMP(2-) + dTMP + glycogen + ATP => ADP + phosphate + biomass